# Cardiolipin Biosynthesis CL(16:0/i-16:0/i-22:0/a-25:0) (SMP0208731, PW210424)

Organism: Homo sapiens
Category: Metabolite Pathway / Metabolic

## Description
Cardiolipin (CL) is an important component of the inner mitochondrial membrane where it constitutes about 20% of the total lipid composition. It is essential for the optimal function of numerous enzymes that are involved in mitochondrial energy metabolism (Wikipedia). Cardiolipin biosynthesis occurs mainly in the mitochondria, but there also exists an alternative synthesis route for CDP-diacylglycerol that takes place in the endoplasmic reticulum. This second route may supplement this pathway. All membrane-localized enzymes are coloured dark green in the image. First, dihydroxyacetone phosphate (or glycerone phosphate) from glycolysis is used by the cytosolic enzyme glycerol-3-phosphate dehydrogenase [NAD(+)] to synthesize sn-glycerol 3-phosphate. Second, the mitochondrial outer membrane enzyme glycerol-3-phosphate acyltransferase esterifies an acyl-group to the sn-1 position of sn-glycerol 3-phosphate to form 1-acyl-sn-glycerol 3-phosphate (lysophosphatidic acid or LPA). Third, the enzyme 1-acyl-sn-glycerol-3-phosphate acyltransferase converts LPA into phosphatidic acid (PA or 1,2-diacyl-sn-glycerol 3-phosphate) by esterifying an acyl-group to the sn-2 position of the glycerol backbone. PA is then transferred to the inner mitochondrial membrane to continue cardiolipin synthesis. Fourth, magnesium-dependent phosphatidate cytidylyltransferase catalyzes the conversion of PA into CDP-diacylglycerol. Fifth, CDP-diacylglycerol--glycerol-3-phosphate 3-phosphatidyltransferase synthesizes phosphatidylglycerophosphate (PGP). Sixth, phosphatidylglycerophosphatase and protein-tyrosine phosphatase dephosphorylates PGP to form phosphatidylglycerol (PG). Last, cardiolipin synthase catalyzes the synthesis of cardiolipin by transferring a phosphatidyl group from a second CDP-diacylglycerol to PG. It requires a divalent metal cation cofactor.

## Reactions among these elements
1. Dihydroxyacetone phosphate + NADH => Glycerol 3-phosphate + NAD; catalysed by Glycerol-3-phosphate dehydrogenase [NAD(+)], cytoplasmic (GPD1)

## Proteins
Glycerol-3-phosphate dehydrogenase [NAD(+)], cytoplasmic (GPD1, P21695); 1-Acyl-sn-glycerol-3-phosphate acyltransferase epsilon (AGPAT5, Q9NUQ2); Phosphatidate cytidylyltransferase 2 (CDS2, O95674); CDP-diacylglycerol--glycerol-3-phosphate 3-phosphatidyltransferase, mitochondrial (PGS1, Q32NB8); Phosphatidylglycerophosphatase and protein-tyrosine phosphatase 1 (PTPMT1, Q8WUK0); Cardiolipin synthase (CRLS1, Q9UJA2); Glycerol-3-phosphate acyltransferase

## Genes in the diagram
GPAM

## Metabolites
CDP-DG(i-22:0/a-25:0); Coenzyme A; Cytidine monophosphate; Cytidine triphosphate; Dihydroxyacetone phosphate; Glycerol 3-phosphate; Hydrogen Ion; Isohexadecanoyl-CoA; LysoPA(16:0/0:0); NAD; NADH; PG(16:0/16:0); Phosphate; Pyrophosphate; Water

## References
PMID 16678169, PMID 21173190, PMID 22409430, PMID 16460752, PMID 24549054, PMID 7772607, PMID 14702039, PMID 17974005